Transport, Outer Membrane Porin in an organism or community that the file does not name (part 1 of 2)
Subsystem of SRR9219823.asm1 (Gibbons-Lab/2021_microbiome_course_data), a genome-scale metabolic model of an organism or community that the file does not name. It holds 286 reactions and 11 genes.
The model file names no subsystems; reactions are grouped by the subsystem or pathway that their identifiers have in BiGG, VMH, KEGG or MetaCyc, so a group may be only a fragment of its pathway.

1. (R)-Propane-1,2-diol transport via diffusion (extracellular to periplasm) (12PPDRtex)
   (R)-Propane-1,2-diol [extracellular space] ⇌ (R)-Propane-1,2-diol [periplasm]
   Genes: k141_102_165 or k141_112_8 or k141_77_5 or k141_82_21

2. (S)-Propane-1,2-diol transport via diffusion (extracellular to periplasm) (12PPDStex)
   (S)-Propane-1,2-diol [extracellular space] ⇌ (S)-Propane-1,2-diol [periplasm]
   Genes: k141_102_165 or k141_112_8 or k141_77_5 or k141_82_21

3. 23cAMP transport via diffusion (extracellular to periplasm) (23CAMPtex)
   2',3'-Cyclic AMP [extracellular space] ⇌ 2',3'-Cyclic AMP [periplasm]
   Genes: k141_102_165 or k141_112_8 or k141_77_5 or k141_82_21

4. 23cCMP transport via diffusion (extracellular to periplasm) (23CCMPtex)
   2',3'-Cyclic CMP [extracellular space] ⇌ 2',3'-Cyclic CMP [periplasm]
   Genes: k141_102_165 or k141_112_8 or k141_77_5 or k141_82_21

5. 23cGMP transport via diffusion (extracellular to periplasm) (23CGMPtex)
   2',3'-Cyclic GMP [extracellular space] ⇌ 2',3'-Cyclic GMP [periplasm]
   Genes: k141_102_165 or k141_112_8 or k141_77_5 or k141_82_21

6. 23cUMP transport via diffusion (extracellular to periplasm) (23CUMPtex)
   2',3'-Cyclic UMP [extracellular space] ⇌ 2',3'-Cyclic UMP [periplasm]
   Genes: k141_102_165 or k141_112_8 or k141_77_5 or k141_82_21

7. 2,3-diaminopropionate transport via diffusion (23DAPPAtex)
   2,3-diaminopropionate [extracellular space] ⇌ 2,3-diaminopropionate [periplasm]
   Genes: k141_102_165 or k141_112_8 or k141_77_5 or k141_82_21

8. Meso-2,6-Diaminoheptanedioate transport via diffusion (extracellular to periplasm) (26DAHtex)
   Meso-2,6-Diaminoheptanedioate [extracellular space] ⇌ Meso-2,6-Diaminoheptanedioate [periplasm]
   Genes: k141_102_165 or k141_112_8 or k141_77_5 or k141_82_21

9. D Glycerate 2 phosphate transport via diffusion extracellular to periplasm (2PGtex)
   D-Glycerate 2-phosphate [extracellular space] ⇌ D-Glycerate 2-phosphate [periplasm]
   Genes: k141_102_165 or k141_112_8 or k141_77_5 or k141_82_21

10. Dihydroxyphenylacetaldehyde transport via diffusion (extracellular to periplasm) (34dhpactex)
   3,4-Dihydroxyphenylacetaldehyde [extracellular space] ⇌ 3,4-Dihydroxyphenylacetaldehyde [periplasm]
   Genes: k141_102_165 or k141_112_8 or k141_77_5 or k141_82_21

11. 3AMP transport via diffusion (extracellular to periplasm) (3AMPtex)
   3 AMP [extracellular space] ⇌ 3 AMP [periplasm]
   Genes: k141_102_165 or k141_112_8 or k141_77_5 or k141_82_21

12. 3CMP transport via diffusion (extracellular to periplasm) (3CMPtex)
   3 CMP [extracellular space] ⇌ 3 CMP [periplasm]
   Genes: k141_102_165 or k141_112_8 or k141_77_5 or k141_82_21

13. 3GMP transport via diffusion (extracellular to periplasm) (3GMPtex)
   Guanosine 3 phosphate [extracellular space] ⇌ Guanosine 3 phosphate [periplasm]
   Genes: k141_102_165 or k141_112_8 or k141_77_5 or k141_82_21

14. LalaDgluMdap (tripeptide) transport via diffusion (extracellular to periplasm) (3PEPTtex)
   L-alanine-D-glutamate-meso-2,6-diaminoheptanedioate [extracellular space] ⇌ L-alanine-D-glutamate-meso-2,6-diaminoheptanedioate [periplasm]
   Genes: k141_102_165 or k141_112_8 or k141_77_5 or k141_82_21

15. 3 Phospho D glycerate transport via diffusion extracellular to periplasm (3PGtex)
   3-Phospho-D-glycerate [extracellular space] ⇌ 3-Phospho-D-glycerate [periplasm]
   Genes: k141_102_165 or k141_112_8 or k141_77_5 or k141_82_21

16. 3UMP transport via diffusion (extracellular to periplasm) (3UMPtex)
   3 UMP [extracellular space] ⇌ 3 UMP [periplasm]
   Genes: k141_102_165 or k141_112_8 or k141_77_5 or k141_82_21

17. 3 hydroxyphenylacetic acid transport via diffusion extracellular to periplasm (3hoxpactex)
   3 Hydroxyphenylacetic acid C8H8O3 [extracellular space] ⇌ 3 Hydroxyphenylacetic acid C8H8O3 [periplasm]
   Genes: k141_102_165 or k141_112_8 or k141_77_5 or k141_82_21

18. 4-hydroxyphenylacetaldehyde transport via diffusion (extracellular to periplasm) (4HOXPACDtex)
   4-Hydroxyphenylacetaldehyde [extracellular space] ⇌ 4-Hydroxyphenylacetaldehyde [periplasm]
   Genes: k141_102_165 or k141_112_8 or k141_77_5 or k141_82_21

19. LalaDgluMdapDala (pentapeptide) transport via diffusion (extracellular to periplasm) (4PEPTtex)
   L-alanine-D-glutamate-meso-2,6-diaminoheptanedioate-D-alanine [extracellular space] ⇌ L-alanine-D-glutamate-meso-2,6-diaminoheptanedioate-D-alanine [periplasm]
   Genes: k141_102_165 or k141_112_8 or k141_77_5 or k141_82_21

20. 4 hydroxyphenylacetate transport via diffusion extracellular to periplasm (4hoxpactex)
   4 Hydroxyphenylacetic acid C8H8O3 [extracellular space] ⇌ 4 Hydroxyphenylacetic acid C8H8O3 [periplasm]
   Genes: k141_102_165 or k141_112_8 or k141_77_5 or k141_82_21

21. 5-Dehydro-D-gluconate transport via diffusion (extracellular to periplasm) (5DGLCNtex)
   5-Dehydro-D-gluconate [extracellular space] ⇌ 5-Dehydro-D-gluconate [periplasm]
   Genes: k141_102_165 or k141_112_8 or k141_77_5 or k141_82_21

22. 5-Methylthio-D-ribose transport via proton diffusion (extracellular to periplasm) (5MTRtex)
   5-Methylthio-D-ribose [extracellular space] ⇌ 5-Methylthio-D-ribose [periplasm]
   Genes: k141_102_165 or k141_112_8 or k141_77_5 or k141_82_21

23. 4-aminobutyrate transport via diffusion (extracellular to periplasm) (ABUTtex)
   4-Aminobutanoate [extracellular space] ⇌ 4-Aminobutanoate [periplasm]
   Genes: k141_102_165 or k141_112_8 or k141_77_5 or k141_82_21

24. Acetoacetate transport via diffusion (extracellular to periplasm) (ACACtex)
   Acetoacetate [extracellular space] ⇌ Acetoacetate [periplasm]
   Genes: k141_102_165 or k141_112_8 or k141_77_5 or k141_82_21

25. Acetaldehyde transport via diffusion (extracellular to periplasm) (ACALDtex)
   Acetaldehyde [extracellular space] ⇌ Acetaldehyde [periplasm]
   Genes: k141_102_165 or k141_112_8 or k141_77_5 or k141_82_21

26. N-acetyl-D-galactosamine 1-phosphate transport via diffusion (extracellular to periplasm) (ACGAL1Ptex)
   N-Acetyl-D-galactosamine 1-phosphate [extracellular space] ⇌ N-Acetyl-D-galactosamine 1-phosphate [periplasm]
   Genes: k141_102_165 or k141_112_8 or k141_77_5 or k141_82_21

27. N-acetyl-D-galactosamine transport via diffusion (extracellular to periplasm) (ACGALtex)
   N-Acetyl-D-galactosamine [extracellular space] ⇌ N-Acetyl-D-galactosamine [periplasm]
   Genes: k141_102_165 or k141_112_8 or k141_77_5 or k141_82_21

28. N-acetyl-D-glucosamine 1-phosphate transport via diffusion (extracellular to periplasm) (ACGAM1Ptex)
   N-Acetyl-D-glucosamine 1-phosphate [extracellular space] ⇌ N-Acetyl-D-glucosamine 1-phosphate [periplasm]
   Genes: k141_102_165 or k141_112_8 or k141_77_5 or k141_82_21

29. N-Acetyl-D-glucosamine transport via diffusion (extracellular to periplasm) (ACGAtex)
   N-Acetyl-D-glucosamine [extracellular space] ⇌ N-Acetyl-D-glucosamine [periplasm]
   Genes: k141_102_165 or k141_112_8 or k141_77_5 or k141_82_21

30. N-acetyl-D-mannosamine transport via diffusion (extracellular to periplasm) (ACMANAtex)
   N-Acetyl-D-mannosamine [extracellular space] ⇌ N-Acetyl-D-mannosamine [periplasm]
   Genes: k141_102_165 or k141_112_8 or k141_77_5 or k141_82_21

31. N-acetylmuramate transport via diffusion (extracellular to periplasm) (ACMUMtex)
   N-Acetylmuramate [extracellular space] → N-Acetylmuramate [periplasm]
   Genes: k141_102_165 or k141_112_8 or k141_77_5 or k141_82_21

32. Cisaconitat transport via diffusion extracellular to periplasm (ACONCtex)
   Cis-Aconitate [extracellular space] ⇌ Cis-Aconitate [periplasm]
   Genes: k141_102_165 or k141_112_8 or k141_77_5 or k141_82_21

33. O-Acetyl-L-serine transport via diffusion (extracellular to periplasm) (ACSERtex)
   O-Acetyl-L-serine [extracellular space] ⇌ O-Acetyl-L-serine [periplasm]
   Genes: k141_102_165 or k141_112_8 or k141_77_5 or k141_82_21

34. Acetate transport via diffusion (extracellular to periplasm) (ACtex)
   Acetate [extracellular space] ⇌ Acetate [periplasm]
   Genes: k141_102_165 or k141_112_8 or k141_77_5 or k141_82_21

35. Adenine transport via diffusion (extracellular to periplasm) (ADEtex)
   Adenine [extracellular space] ⇌ Adenine [periplasm]
   Genes: k141_102_165 or k141_112_8 or k141_77_5 or k141_82_21

36. AEP transport via diffusion extracellular to periplasm (AEPtex)
   2-Aminoethylphosphonate [extracellular space] ⇌ 2-Aminoethylphosphonate [periplasm]
   Genes: k141_102_165 or k141_112_8 or k141_77_5 or k141_82_21

37. Agmatine transport via diffusion (extracellular to periplasm) (AGMtex)
   Agmatine [extracellular space] ⇌ Agmatine [periplasm]
   Genes: k141_102_165 or k141_112_8 or k141_77_5 or k141_82_21

38. Aminoimidazole riboside transport via diffusion extracellular to periplasm (AIRStex)
   Aminoimidazole-riboside [extracellular space] ⇌ Aminoimidazole-riboside [periplasm]
   Genes: k141_102_165 or k141_112_8 or k141_77_5 or k141_82_21

39. Alpha-ketoglutarate transport via diffusion (extracellular to periplasm) (AKGtex)
   2-Oxoglutarate [extracellular space] ⇌ 2-Oxoglutarate [periplasm]
   Genes: k141_102_165 or k141_112_8 or k141_77_5 or k141_82_21

40. D-alanyl-D-alanine (DalaDala) transport via diffusion (extracellular to periplasm) (ALAALAtex)
   D-Alanyl-D-alanine [extracellular space] ⇌ D-Alanyl-D-alanine [periplasm]
   Genes: k141_102_165 or k141_112_8 or k141_77_5 or k141_82_21

41. L-alanine transport via diffusion (extracellular to periplasm) (ALAtex)
   L-Alanine [extracellular space] ⇌ L-Alanine [periplasm]
   Genes: k141_102_165 or k141_112_8 or k141_77_5 or k141_82_21

42. Allantoin transport via diffusion (extracellular to periplasm) (ALLTNtex)
   Allantoin [extracellular space] ⇌ Allantoin [periplasm]
   Genes: k141_102_165 or k141_112_8 or k141_77_5 or k141_82_21

43. Allose transport via diffusion (extracellular to periplasm) (ALLtex)
   D-Allose [extracellular space] ⇌ D-Allose [periplasm]
   Genes: k141_102_165 or k141_112_8 or k141_77_5 or k141_82_21

44. AMP transport via diffusion (extracellular to periplasm) (AMPtex)
   AMP [extracellular space] ⇌ AMP [periplasm]
   Genes: k141_102_165 or k141_112_8 or k141_77_5 or k141_82_21

45. GlcNAc-anhMurNAc transport via diffusion (extracellular to periplasm) (ANHGMtex)
   N-Acetyl-D-glucosamine(anhydrous)N-Acetylmuramic acid [extracellular space] ⇌ N-Acetyl-D-glucosamine(anhydrous)N-Acetylmuramic acid [periplasm]
   Genes: k141_102_165 or k141_112_8 or k141_77_5 or k141_82_21

46. Arbutin transport via diffusion (extracellular to periplasm) (ARBTtex)
   Arbutin [extracellular space] → Arbutin [periplasm]
   Genes: k141_102_165 or k141_112_8 or k141_77_5 or k141_82_21

47. L-arabinose transport via diffusion (extracellular to periplasm) (ARBtex)
   L-Arabinose [extracellular space] ⇌ L-Arabinose [periplasm]
   Genes: k141_102_165 or k141_112_8 or k141_77_5 or k141_82_21

48. L-arginine transport via diffusion (extracellular to periplasm) (ARGtex)
   L-Arginine [extracellular space] ⇌ L-Arginine [periplasm]
   Genes: k141_102_165 or k141_112_8 or k141_77_5 or k141_82_21

49. L-ascorbate transport via diffusion (extracellular to periplasm) (ASCBtex)
   L-Ascorbate [extracellular space] ⇌ L-Ascorbate [periplasm]
   Genes: k141_102_165 or k141_112_8 or k141_77_5 or k141_82_21

50. L-asparagine transport via diffusion (extracellular to periplasm) (ASNtex)
   L-Asparagine [extracellular space] ⇌ L-Asparagine [periplasm]
   Genes: k141_102_165 or k141_112_8 or k141_77_5 or k141_82_21

51. Arsenite transport via diffusion (extracellular to periplasm) (ASO3tex)
   Arsenite [extracellular space] ⇌ Arsenite [periplasm]
   Genes: k141_102_165 or k141_112_8 or k141_77_5 or k141_82_21

52. L-aspartate transport via diffusion (extracellular to periplasm) (ASPtex)
   L-Aspartate [extracellular space] ⇌ L-Aspartate [periplasm]
   Genes: k141_102_165 or k141_112_8 or k141_77_5 or k141_82_21

53. Beta-alanine transport via diffusion (extracellular to periplasm) (BALAtex)
   Beta-Alanine [extracellular space] ⇌ Beta-Alanine [periplasm]
   Genes: k141_102_165 or k141_112_8 or k141_77_5 or k141_82_21

54. Biotin transport via diffusion (extracellular to periplasm) (BTNtex)
   Biotin [extracellular space] ⇌ Biotin [periplasm]
   Genes: k141_102_165 or k141_112_8 or k141_77_5 or k141_82_21

55. Butanesulfonate transport via diffusion (extracellular to periplasm) (BUTSO3tex)
   Butanesulfonate [extracellular space] ⇌ Butanesulfonate [periplasm]
   Genes: k141_102_165 or k141_112_8 or k141_77_5 or k141_82_21

56. Butyrate transport via diffusion (extracellular to periplasm) (BUTtex)
   Butyrate (n-C4:0) [extracellular space] ⇌ Butyrate (n-C4:0) [periplasm]
   Genes: k141_102_165 or k141_112_8 or k141_77_5 or k141_82_21

57. Calcium (Ca+2) transport via diffusion (extracellular to periplasm) (CA2tex), EC 3.6.3.8
   Calcium [extracellular space] ⇌ Calcium [periplasm]
   Genes: k141_102_165 or k141_112_8 or k141_77_5 or k141_82_21

58. Cadmium (Cd+2) transport via diffusion (extracellular to periplasm) (CD2tex)
   Cadmium [extracellular space] ⇌ Cadmium [periplasm]
   Genes: k141_102_165 or k141_112_8 or k141_77_5 or k141_82_21

59. L-Cysteinylglycine transport via diffusion (extracellular to periplasm) (CGLYtex)
   Cys Gly [extracellular space] ⇌ Cys Gly [periplasm]
   Genes: k141_102_165 or k141_112_8 or k141_77_5 or k141_82_21

60. Choline transport via diffusion (extracellular to periplasm) (CHLtex)
   Choline [extracellular space] ⇌ Choline [periplasm]
   Genes: k141_102_165 or k141_112_8 or k141_77_5 or k141_82_21

61. Chitobiose transport via diffusion (extracellular to periplasm) (CHTBStex)
   N,N'-diacetylchitobiose [extracellular space] ⇌ N,N'-diacetylchitobiose [periplasm]
   Genes: k141_102_165 or k141_112_8 or k141_157_105 or k141_77_5 or k141_82_21

62. Citrate transport via diffusion (extracellular to periplasm) (CITtex)
   Citrate [extracellular space] ⇌ Citrate [periplasm]
   Genes: k141_102_165 or k141_112_8 or k141_77_5 or k141_82_21

63. Cellobiose transport transport via diffusion extracellular to periplasm (CLBtex)
   Cellobiose [extracellular space] ⇌ Cellobiose [periplasm]
   Genes: k141_102_165 or k141_112_8 or k141_77_5 or k141_82_21

64. Chloride (Cl-1) transport via diffusion (extracellular to periplasm) (CLtex)
   Chloride [extracellular space] ⇌ Chloride [periplasm]
   Genes: k141_102_165 or k141_112_8 or k141_77_5 or k141_82_21

65. CMP transport via diffusion (extracellular to periplasm) (CMPtex)
   CMP [extracellular space] ⇌ CMP [periplasm]
   Genes: k141_102_165 or k141_112_8 or k141_77_5 or k141_82_21

66. Chloramphenicol transport via diffusion (extracellular to periplasm) (CMtex)
   Chloramphenicol [extracellular space] ⇌ Chloramphenicol [periplasm]
   Genes: k141_102_165 or k141_112_8 or k141_77_5 or k141_82_21

67. CO2 transport via diffusion (extracellular to periplasm) (CO2tex)
   CO2 [extracellular space] ⇌ CO2 [periplasm]
   Genes: k141_102_165 or k141_112_8 or k141_77_5 or k141_82_21 (can also be spontaneous)

68. Cobalt (Co+2) transport via diffusion (extracellular to periplasm) (COBALT2tex)
   Co2+ [extracellular space] ⇌ Co2+ [periplasm]
   Genes: k141_102_165 or k141_112_8 or k141_77_5 or k141_82_21

69. L-carnitine transport via diffusion (extracellular to periplasm) (CRNtex)
   L-Carnitine [extracellular space] ⇌ L-Carnitine [periplasm]
   Genes: k141_102_165 or k141_112_8 or k141_77_5 or k141_82_21

70. Cytosine transport via diffusion (extracellular to periplasm) (CSNtex)
   Cytosine [extracellular space] ⇌ Cytosine [periplasm]
   Genes: k141_102_165 or k141_112_8 or k141_77_5 or k141_82_21

71. Copper (Cu+2) transport via diffusion (extracellular to periplasm) (CU2tex)
   Copper [extracellular space] ⇌ Copper [periplasm]
   Genes: k141_102_165 or k141_112_8 or k141_77_5 or k141_82_21

72. Copper (Cu+1) transport via diffusion (extracellular to periplasm) (CUtex)
   Cu+ [extracellular space] ⇌ Cu+ [periplasm]
   Genes: k141_102_165 or k141_112_8 or k141_77_5 or k141_82_21

73. Cyanide transport via diffusion (extracellular to periplasm) (CYANtex)
   Hydrogen cyanide [extracellular space] ⇌ Hydrogen cyanide [periplasm]
   Genes: k141_102_165 or k141_112_8 or k141_77_5 or k141_82_21

74. Cyanate transport via diffusion (extracellular to periplasm) (CYNTtex)
   Cyanate [extracellular space] ⇌ Cyanate [periplasm]
   Genes: k141_102_165 or k141_112_8 or k141_77_5 or k141_82_21

75. D-cysteine transport via diffusion (extracellular to periplasm) (CYSDtex)
   D-Cysteine [extracellular space] ⇌ D-Cysteine [periplasm]
   Genes: k141_102_165 or k141_112_8 or k141_77_5 or k141_82_21

76. L-cysteine transport via diffusion (extracellular to periplasm) (CYStex)
   L-Cysteine [extracellular space] ⇌ L-Cysteine [periplasm]
   Genes: k141_102_165 or k141_112_8 or k141_77_5 or k141_82_21

77. Cytidine transport via diffusion (extracellular to periplasm) (CYTDtex)
   Cytidine [extracellular space] ⇌ Cytidine [periplasm]
   Genes: k141_102_165 or k141_112_8 or k141_77_5 or k141_82_21

78. D-Alanine transport via diffusion (extracellular to periplasm) (DALAtex)
   D-Alanine [extracellular space] ⇌ D-Alanine [periplasm]
   Genes: k141_102_165 or k141_112_8 or k141_77_5 or k141_82_21

79. DAMP transport via diffusion (extracellular to periplasm) (DAMPtex)
   DAMP [extracellular space] ⇌ DAMP [periplasm]
   Genes: k141_102_165 or k141_112_8 or k141_77_5 or k141_82_21

80. 1,5-Diaminopentane transport via diffusion (extracellular to periplasm) (DAPtex)
   1,5-Diaminopentane [extracellular space] ⇌ 1,5-Diaminopentane [periplasm]
   Genes: k141_102_165 or k141_112_8 or k141_77_5 or k141_82_21

81. D-arabinose transport via diffusion (extracellular to periplasm) (DARBtex)
   D Arabinose [extracellular space] ⇌ D Arabinose [periplasm]
   Genes: k141_102_165 or k141_112_8 or k141_77_5 or k141_82_21

82. Decanoate transport via diffusion (extracellular to periplasm) (DCAtex)
   Decanoate (n-C10:0) [extracellular space] ⇌ Decanoate (n-C10:0) [periplasm]
   Genes: k141_102_165 or k141_112_8 or k141_77_5 or k141_82_21

83. DCMP transport via diffusion (extracellular to periplasm) (DCMPtex)
   DCMP [extracellular space] ⇌ DCMP [periplasm]
   Genes: k141_102_165 or k141_112_8 or k141_77_5 or k141_82_21

84. 2-dehydro-3-deoxy-D-gluconate transport via diffusion (extracellular to periplasm) (DDGLCNtex)
   2-Dehydro-3-deoxy-D-gluconate [extracellular space] ⇌ 2-Dehydro-3-deoxy-D-gluconate [periplasm]
   Genes: k141_102_165 or k141_112_8 or k141_77_5 or k141_82_21

85. DGMP transport via diffusion (extracellular to periplasm) (DGMPtex)
   DGMP [extracellular space] ⇌ DGMP [periplasm]
   Genes: k141_102_165 or k141_112_8 or k141_77_5 or k141_82_21

86. Deoxyguanosine transport via diffusion (extracellular to periplasm) (DGSNtex)
   Deoxyguanosine [extracellular space] ⇌ Deoxyguanosine [periplasm]
   Genes: k141_102_165 or k141_112_8 or k141_77_5 or k141_82_21

87. Dihydroxyacetone transport via diffusion (extracellular to periplasm) (DHAtex)
   Dihydroxyacetone [extracellular space] ⇌ Dihydroxyacetone [periplasm]
   Genes: k141_102_165 or k141_112_8 or k141_77_5 or k141_82_21

88. DIMP transport via diffusion (extracellular to periplasm) (DIMPtex)
   DIMP C10H12N4O7P [extracellular space] ⇌ DIMP C10H12N4O7P [periplasm]
   Genes: k141_102_165 or k141_112_8 or k141_77_5 or k141_82_21

89. Deoxyinosine transport via diffusion (extracellular to periplasm) (DINStex)
   Deoxyinosine [extracellular space] ⇌ Deoxyinosine [periplasm]
   Genes: k141_102_165 or k141_112_8 or k141_77_5 or k141_82_21

90. Dimethyl sulfoxide transport via diffusion (extracellular to periplasm) (DMSOtex)
   Dimethyl sulfoxide [extracellular space] ⇌ Dimethyl sulfoxide [periplasm]
   Genes: k141_102_165 or k141_112_8 or k141_77_5 or k141_82_21

91. Dimethyl sulfide transport via diffusion (extracellular to periplasm) (DMStex)
   Dimethyl sulfide [extracellular space] ⇌ Dimethyl sulfide [periplasm]
   Genes: k141_102_165 or k141_112_8 or k141_77_5 or k141_82_21

92. Dopamine transport via diffusion (extracellular to periplasm) (DOPAtex)
   Dopamine [extracellular space] ⇌ Dopamine [periplasm]
   Genes: k141_102_165 or k141_112_8 or k141_77_5 or k141_82_21

93. Doxorubicin transport via diffusion (extracellular to periplasm) (DOXRBCNtex)
   Doxorubicin [extracellular space] ⇌ Doxorubicin [periplasm]
   Genes: k141_102_165 or k141_112_8 or k141_77_5 or k141_82_21

94. Deoxyribose transport via diffusion extracellular to periplasm (DRIBtex)
   Deoxyribose [extracellular space] ⇌ Deoxyribose [periplasm]
   Genes: k141_102_165 or k141_112_8 or k141_77_5 or k141_82_21

95. D-serine transport via diffusion (extracellular to periplasm) (DSERtex)
   D-Serine [extracellular space] ⇌ D-Serine [periplasm]
   Genes: k141_102_165 or k141_112_8 or k141_77_5 or k141_82_21

96. DTMP transport via diffusion (extracellular to periplasm) (DTMPtex)
   DTMP [extracellular space] ⇌ DTMP [periplasm]
   Genes: k141_102_165 or k141_112_8 or k141_77_5 or k141_82_21

97. DUMP transport via diffusion (extracellular to periplasm) (DUMPtex)
   DUMP [extracellular space] ⇌ DUMP [periplasm]
   Genes: k141_102_165 or k141_112_8 or k141_77_5 or k141_82_21

98. D-xylonate transport via diffusion (extracellular) (DXYLONtex)
   D-Xylonate [extracellular space] ⇌ D-Xylonate [periplasm]
   Genes: k141_102_165 or k141_112_8 or k141_77_5

99. D-lactate transport via diffusion (extracellular to periplasm) (D_LACtex)
   D-Lactate [extracellular space] ⇌ D-Lactate [periplasm]
   Genes: k141_102_165 or k141_112_8 or k141_77_5 or k141_82_21

100. Ethanolamine transport via diffusion (extracellular) (ETHAtex)
   Ethanolamine [extracellular space] ⇌ Ethanolamine [periplasm]
   Genes: k141_102_165 or k141_112_8 or k141_77_5 or k141_82_21

101. Ethanesulfonate transport via diffusion (extracellular to periplasm) (ETHSO3tex)
   Ethanesulfonate [extracellular space] ⇌ Ethanesulfonate [periplasm]
   Genes: k141_102_165 or k141_112_8 or k141_77_5 or k141_82_21

102. Ethanol transport via diffusion (extracellular to periplasm) (ETOHtex)
   Ethanol [extracellular space] ⇌ Ethanol [periplasm]
   Genes: k141_102_165 or k141_112_8 or k141_77_5 or k141_82_21

103. Fructose 6-phosphate transport via diffusion (extracellular to periplasm) (F6Ptex)
   D-Fructose 6-phosphate [extracellular space] ⇌ D-Fructose 6-phosphate [periplasm]
   Genes: k141_102_165 or k141_112_8 or k141_77_5 or k141_82_21

104. Formaldehyde transport via diffusion (extracellular to periplasm) (FALDtex)
   Formaldehyde [extracellular space] ⇌ Formaldehyde [periplasm]
   Genes: k141_102_165 or k141_112_8 or k141_77_5 or k141_82_21

105. Iron (II) transport via diffusion (extracellular to periplasm) (FE2tex)
   Fe2+ [extracellular space] ⇌ Fe2+ [periplasm]
   Genes: k141_102_165 or k141_112_8 or k141_140_92 or k141_77_5 or k141_82_21

106. Iron (III) transport via diffusion (extracellular to periplasm) (FE3tex)
   Iron (Fe3+) [extracellular space] ⇌ Iron (Fe3+) [periplasm]
   Genes: k141_102_165 or k141_112_8 or k141_77_5 or k141_82_21

107. Formamide transport via diffusion extracellular to periplasm (FOAMtex)
   Formamide [extracellular space] ⇌ Formamide [periplasm]
   Genes: k141_102_165 or k141_112_8 or k141_77_5 or k141_82_21

108. Formate transport via diffusion (extracellular to periplasm) (FORtex)
   Formate [extracellular space] ⇌ Formate [periplasm]
   Genes: k141_102_165 or k141_112_8 or k141_77_5 or k141_82_21

109. Fructoselysine transporter via diffusion (extracellular) (FRULYStex)
   Fructoselysine [extracellular space] ⇌ Fructoselysine [periplasm]
   Genes: k141_102_165 or k141_112_8 or k141_77_5 or k141_82_21

110. D-fructuronate transport via diffusion (extracellular) (FRUURtex)
   D-Fructuronate [extracellular space] ⇌ D-Fructuronate [periplasm]
   Genes: k141_102_165 or k141_112_8 or k141_77_5 or k141_82_21

111. D-fructose transport via diffusion (extracellular to periplasm) (FRUtex)
   D-Fructose [extracellular space] ⇌ D-Fructose [periplasm]
   Genes: k141_102_165 or k141_112_8 or k141_77_5 or k141_82_21

112. L-fucose transport via diffusion (extracellular to periplasm) (FUCtex)
   L-Fucose [extracellular space] ⇌ L-Fucose [periplasm]
   Genes: k141_102_165 or k141_112_8 or k141_77_5 or k141_82_21

113. Fumarate transport via diffusion (extracellular to periplasm) (FUMtex)
   Fumarate [extracellular space] ⇌ Fumarate [periplasm]
   Genes: k141_102_165 or k141_112_8 or k141_77_5 or k141_82_21

114. Fusidic acid transport via diffusion (extracellular to periplasm) (FUSAtex)
   Fusidic acid [extracellular space] ⇌ Fusidic acid [periplasm]
   Genes: k141_102_165 or k141_112_8 or k141_77_5 or k141_82_21

115. D-glucose 1-phosphate transport via diffusion (G1Ptex)
   D-Glucose 1-phosphate [extracellular space] ⇌ D-Glucose 1-phosphate [periplasm]
   Genes: k141_102_165 or k141_112_8 or k141_77_5 or k141_82_21

116. Glycero-3-phosphocholine transport via diffusion (extracellular to periplasm) (G3PCtex)
   Sn-Glycero-3-phosphocholine [extracellular space] ⇌ Sn-Glycero-3-phosphocholine [periplasm]
   Genes: k141_102_165 or k141_112_8 or k141_77_5 or k141_82_21

117. Glycero-3-phosphoethanolamine transport via diffusion (extracellular to periplasm) (G3PEtex)
   Sn-Glycero-3-phosphoethanolamine [extracellular space] ⇌ Sn-Glycero-3-phosphoethanolamine [periplasm]
   Genes: k141_102_165 or k141_112_8 or k141_77_5 or k141_82_21

118. Glycerophoglycerol transport via diffusion (extracellular to periplasm) (G3PGtex)
   Glycerophosphoglycerol [extracellular space] ⇌ Glycerophosphoglycerol [periplasm]
   Genes: k141_102_165 or k141_112_8 or k141_77_5 or k141_82_21

119. Glycero-3-phospho-1-inositol transport via diffusion (extracellular to periplasm) (G3PItex)
   Sn-Glycero-3-phospho-1-inositol [extracellular space] ⇌ Sn-Glycero-3-phospho-1-inositol [periplasm]
   Genes: k141_102_165 or k141_112_8 or k141_77_5 or k141_82_21

120. Glycerophosphserine transport via diffusion (extracellular to periplasm) (G3PStex)
   Glycerophosphoserine [extracellular space] ⇌ Glycerophosphoserine [periplasm]
   Genes: k141_102_165 or k141_112_8 or k141_77_5 or k141_82_21

121. Glucose 6-phosphate transport via diffusion (extracellular to periplasm) (G6Ptex)
   D-Glucose 6-phosphate [extracellular space] ⇌ D-Glucose 6-phosphate [periplasm]
   Genes: k141_102_165 or k141_112_8 or k141_77_5 or k141_82_21

122. D-galactose 1-phosphate transport via diffusion (extracellular to periplasm) (GAL1Ptex)
   Alpha-D-Galactose 1-phosphate [extracellular space] ⇌ Alpha-D-Galactose 1-phosphate [periplasm]
   Genes: k141_102_165 or k141_112_8 or k141_77_5 or k141_82_21

123. D Galactosamine transport transport via diffusion extracellular to periplasm (GALAMtex)
   D Galactosamine C6H13NO5 [extracellular space] ⇌ D Galactosamine C6H13NO5 [periplasm]
   Genes: k141_102_165 or k141_112_8 or k141_77_5 or k141_82_21

124. Beta D-galactose transport via diffusion (extracellular to periplasm) (GALBDtex)
   Beta D-Galactose [extracellular space] ⇌ Beta D-Galactose [periplasm]
   Genes: k141_102_165 or k141_112_8 or k141_77_5 or k141_82_21

125. L-galactonate transport via diffusion (extracellular to periplasm) (GALCTNLtex)
   L-Galactonate [extracellular space] ⇌ L-Galactonate [periplasm]
   Genes: k141_102_165 or k141_112_8 or k141_77_5 or k141_82_21

126. D-galactonate transport via diffusion (extracellular to periplasm) (GALCTNtex)
   D-Galactonate [extracellular space] ⇌ D-Galactonate [periplasm]
   Genes: k141_102_165 or k141_112_8 or k141_77_5 or k141_82_21

127. D-galactarte transport via diffusion (extracellular to periplasm) (GALCTtex)
   D-Galactarate [extracellular space] ⇌ D-Galactarate [periplasm]
   Genes: k141_102_165 or k141_112_8 or k141_77_5 or k141_82_21

128. Galactitol transport via diffusion (extracellular to periplasm) (GALTtex)
   Galactitol [extracellular space] ⇌ Galactitol [periplasm]
   Genes: k141_102_165 or k141_112_8 or k141_77_5 or k141_82_21

129. D-galacturonate transport via diffusion (extracellular to periplasm) (GALURtex)
   D-Galacturonate [extracellular space] ⇌ D-Galacturonate [periplasm]
   Genes: k141_102_165 or k141_112_8 or k141_77_5 or k141_82_21

130. D-galactose transport via diffusion (extracellular to periplasm) (GALtex)
   D-Galactose [extracellular space] ⇌ D-Galactose [periplasm]
   Genes: k141_102_165 or k141_112_8 or k141_77_5 or k141_82_21

131. D-glucosamine 6-phosphate transport via diffusion (extracellular to periplasm) (GAMAN6Ptex)
   D-Glucosamine 6-phosphate [extracellular space] ⇌ D-Glucosamine 6-phosphate [periplasm]
   Genes: k141_102_165 or k141_112_8 or k141_77_5 or k141_82_21

132. D-glucosamine transport via diffusion (extracellular to periplasm) (GAMtex)
   D-Glucosamine [extracellular space] ⇌ D-Glucosamine [periplasm]
   Genes: k141_102_165 or k141_112_8 or k141_77_5 or k141_82_21

133. Gamma-butyrobetaine transport via diffusion (extracellular to periplasm) (GBBTNtex)
   Gamma-butyrobetaine [extracellular space] ⇌ Gamma-butyrobetaine [periplasm]
   Genes: k141_102_165 or k141_112_8 or k141_77_5 or k141_82_21

134. GDP transport via diffusion (extracellular to periplasm) (GDPtex)
   GDP [extracellular space] ⇌ GDP [periplasm]
   Genes: k141_102_165 or k141_112_8 or k141_77_5 or k141_82_21

135. D-gluconate transport via diffusion (extracellular to periplasm) (GLCNtex)
   D-Gluconate [extracellular space] ⇌ D-Gluconate [periplasm]
   Genes: k141_102_165 or k141_112_8 or k141_77_5 or k141_82_21

136. D-glucarate transport via diffusion (extracellular to periplasm) (GLCRtex)
   D-Glucarate [extracellular space] ⇌ D-Glucarate [periplasm]
   Genes: k141_102_165 or k141_112_8 or k141_77_5 or k141_82_21

137. D-glucuronate 1-phosphate transport via diffusion (extracellular to periplasm) (GLCUR1Ptex)
   D-Glucuronate 1-phosphate [extracellular space] ⇌ D-Glucuronate 1-phosphate [periplasm]
   Genes: k141_102_165 or k141_112_8 or k141_77_5 or k141_82_21

138. D-glucuronat transport via diffusion (extracellular to periplasm) (GLCURtex)
   D-Glucuronate [extracellular space] ⇌ D-Glucuronate [periplasm]
   Genes: k141_102_165 or k141_112_8 or k141_77_5 or k141_82_21

139. Glucose transport via diffusion (extracellular to periplasm) (GLCtex)
   D-Glucose [extracellular space] ⇌ D-Glucose [periplasm]
   Genes: k141_102_165 or k141_112_8 or k141_77_5 or k141_82_21

140. L-glutamine transport via diffusion (extracellular to periplasm) (GLNtex)
   L-Glutamine [extracellular space] ⇌ L-Glutamine [periplasm]
   Genes: k141_102_165 or k141_112_8 or k141_77_5 or k141_82_21